Folate biosynthesis in Borreliella bavariensis
Subsystem of 664662.50 (emmamglass/PATHGENN), a genome-scale metabolic model of Borreliella bavariensis. It holds 4 reactions and 1 gene.
The model file names no subsystems; reactions are grouped by the subsystem or pathway that their identifiers have in BiGG, VMH, KEGG or MetaCyc, so a group may be only a fragment of its pathway.
The model names genes by KEGG entries, such as ruj:E5Z56_03445. These are probably homologs, not this organism's own genes.

1. Gtp 8,9-Hydrolase (rxn00302_c), EC 3.5.4.16
   H2O + GTP -> Formamidopyrimidine nucleoside triphosphate + H+  (cytosol)
   Genes: ruj:E5Z56_03445

2. Formamidopyrimidine Nucleoside Triphosphate Amidohydrolase (rxn03419_c), EC 3.5.4.16
   H2O + Formamidopyrimidine nucleoside triphosphate <-> Formate + 2,5-Diaminopyrimidine nucleoside triphosphate + H+  (cytosol)
   Genes: ruj:E5Z56_03445

3. 2,5-Diaminopyrimidine Nucleoside Triphosphate Mutase (rxn03421_c), EC 3.5.4.16
   2,5-Diaminopyrimidine nucleoside triphosphate <-> 2,5-Diamino-6-(5'-triphosphoryl-3',4'-trihydroxy-2'-oxopentyl)- amino-4-oxopyrimidine  (cytosol)
   Genes: ruj:E5Z56_03445

4. 2-Amino-4-Hydroxy-6-(Erythro-1,2,3-Trihydroxypropyl) Dihydropteridine Triphosphate Hydrolase (rxn03174_c), EC 3.5.4.16
   2,5-Diamino-6-(5'-triphosphoryl-3',4'-trihydroxy-2'-oxopentyl)- amino-4-oxopyrimidine -> 7,8-Dihydroneopterin 3'-triphosphate + H2O  (cytosol)
   Genes: ruj:E5Z56_03445